# Cardiolipin Biosynthesis CL(12:0/14:1(11Z)/18:1(9Z)/24:1(9Z)) (PW006519)

Organism: Saccharomyces cerevisiae S288C
Source: YMDB

## Proteins
Probable 1-acyl-sn-glycerol-3-phosphate acyltransferase (SLC1, YDL052C, P33333); Glycerol-3-phosphate O-acyltransferase 1 (GPT1, YBL011W, P32784); Glycerol-3-phosphate O-acyltransferase 2 (GPT2, YKR067W, P36148); Lysophospholipid acyltransferase (ALE1, YOR175C, Q08548); CDP-diacylglycerol--glycerol-3-phosphate 3-phosphatidyltransferase (PGS1, YCL004W, P25578); Phosphatidate cytidylyltransferase (CDS1, YBR029C, P38221); Cardiolipin synthase (CRD1, YDL142C, Q07560); Lipase 5 (TGL5, YOR081C, Q12043); Lipase 4 (TGL4, YKR089C, P36165); Phosphatidylglycerophosphatase GEP4, mitochondrial (GEP4, YHR100C, P38812); Taz1p (N1NWI7); Cld1p (N1P9W4); Mitochondrial distribution and morphology protein 35 (MDM35, YKL053C-A, O60200); Mitochondrial distribution and morphology protein 10 (MDM10, YAL010C, P18409); Maintenance of mitochondrial morphology protein 1 (MMM1, YLL006W, P41800); Mitochondrial distribution and morphology protein 34 (MDM34, YGL219C, P53083); Phosphatidate cytidylyltransferase, mitochondrial (TAM41, YGR046W, P53230); Protein UPS1, mitochondrial (UPS1, YLR193C, Q05776); Lysophosphatidic acid:oleoyl-CoA acyltransferase 1 (LOA1, YPR139C, Q06508); Mitochondrial distribution and morphology protein 12 (MDM12, YOL009C, Q92328)

## Metabolites
Coenzyme A; Glycerol 3-phosphate; Pyrophosphate; LPA(16:0/0:0); Cytidine triphosphate; Palmityl-CoA; Dihydroxyacetone phosphate; Cytidine monophosphate; NADPH; NADP; hexadec-2-enoyl-CoA; palmitoyl-CoA; hydron; water; phosphate; PA(16:0/16:1(9Z)); CL(12:0/14:1(11Z)/18:1(9Z)/24:1(9Z)); 1-MLCL(0:0/16:0/16:0/16:0); 2-MLCL(16:0/16:0/16:0/0:0); CDP-DG(12:0/14:1(11Z)); CDP-DG(18:1(9Z)/24:1(9Z)); PA(12:0/14:1(11Z)); PGP(16:0/16:0); PG(16:0/16:0); Glycerone phosphate

## Reactions of these enzymes among the pathway's metabolites
1. PA(12:0/14:1(11Z)) + Hydrogen Ion + Cytidine triphosphate => Pyrophosphate + CDP-DG(12:0/14:1(11Z)); enzyme: Phosphatidate cytidylyltransferase (CDS1), Phosphatidate cytidylyltransferase, mitochondrial (TAM41)
2. CDP-DG(12:0/14:1(11Z)) + Glycerol 3-phosphate => PGP(16:0/16:0) + Hydrogen Ion + Cytidine monophosphate; enzyme: CDP-diacylglycerol--glycerol-3-phosphate 3-phosphatidyltransferase (PGS1)
3. PGP(16:0/16:0) + water => phosphate + PG(16:0/16:0); enzyme: Phosphatidylglycerophosphatase GEP4, mitochondrial (GEP4)
4. PG(16:0/16:0) + CDP-DG(18:1(9Z)/24:1(9Z)) => Cytidine monophosphate + Hydrogen Ion + CL(12:0/14:1(11Z)/18:1(9Z)/24:1(9Z)); enzyme: Cardiolipin synthase (CRD1)
5. CL(12:0/14:1(11Z)/18:1(9Z)/24:1(9Z)) => 1-MLCL(0:0/16:0/16:0/16:0); enzyme: Cld1p (N1P9W4)
6. 2-MLCL(16:0/16:0/16:0/0:0) => CL(12:0/14:1(11Z)/18:1(9Z)/24:1(9Z)); enzyme: Taz1p (N1NWI7)